Paenibacillus_graminis_C4D1M (opencobra/cobratoolbox): Fatty acid synthesis (part 2 of 2)
Organism: Paenibacillus graminis
169 reactions and 81 genes.

- 12-methyl-3-oxo-tridecanoyl-ACP + H+ + NADPH ⇌ 12-methyl-3-hydroxy-tridecanoyl-ACP + NADP+ in the cytosol. 12-methyl-3-oxo-tridecanoyl-ACPNADP+ oxidoreductase, encoded by g.1267.peg.4758 or g.1267.peg.5507 or g.1267.peg.4372 or g.1267.peg.6751 or g.1267.peg.16 or g.1267.peg.3961 or g.1267.peg.2451 or g.1267.peg.3491 or g.1267.peg.3202 or g.1267.peg.4285 or g.1267.peg.4172 or g.1267.peg.2246 or g.1267.peg.3049 or g.1267.peg.4939 or g.1267.peg.5703 or g.1267.peg.1009 or g.1267.peg.1735 or g.1267.peg.1872 or g.1267.peg.2650 or g.1267.peg.2619 or g.1267.peg.6554 or g.1267.peg.2991 or g.1267.peg.3388 or g.1267.peg.599 or g.1267.peg.6221 or g.1267.peg.4730 or g.1267.peg.1743.
- 10-methyl-trans-undec-2-enoyl-ACP + H+ + NADH → 10-methyl-undecanoyl-ACP + NAD+ in the cytosol. 10-methyl-trans-undec-2-enoyl-ACPNAD+ oxidoreductase (A-specific), encoded by g.1267.peg.4079.
- 12-methyl-trans-tridec-2-enoyl-ACP + H+ + NADPH → 12-methyl-tridecanoyl-ACP + NADP+ in the cytosol. 12mttritec2eACP[c][e]:nad[c]P+ oxidoreductase (A-specific), encoded by g.1267.peg.2676 or g.1267.peg.5213 or g.1267.peg.6780 or g.1267.peg.1314.
- 12-methyl-tridecanoyl-ACP + H+ + Malonyl-[acyl-carrier protein] → 14-methyl-3-oxo-pentadecanoyl-ACP + acyl carrier protein + CO2 in the cytosol. 12-methyl-tridecanoyl-ACPmalonyl-[acyl-carrier-protein] C-acyltransferase (decarboxylating), encoded by g.1267.peg.4895 and (g.1267.peg.2043 or g.1267.peg.4761 or g.1267.peg.3989 or g.1267.peg.4356 or g.1267.peg.3456).
- 14-methyl-3-oxo-pentadecanoyl-ACP + H+ + NADPH ⇌ 14-methyl-3-hydroxy-pentadecanoyl-ACP + NADP+ in the cytosol. 14-methyl-3-oxo-pentadecanoyl-ACPNADP+ oxidoreductase, encoded by g.1267.peg.5703 or g.1267.peg.4939 or g.1267.peg.1009 or g.1267.peg.3049 or g.1267.peg.1735 or g.1267.peg.1872 or g.1267.peg.2650 or g.1267.peg.2619 or g.1267.peg.6751 or g.1267.peg.4758 or g.1267.peg.5507 or g.1267.peg.4372 or g.1267.peg.4285 or g.1267.peg.2246 or g.1267.peg.4172 or g.1267.peg.16 or g.1267.peg.2451 or g.1267.peg.3491 or g.1267.peg.3961 or g.1267.peg.3202 or g.1267.peg.1743 or g.1267.peg.4730 or g.1267.peg.599 or g.1267.peg.2991 or g.1267.peg.6554 or g.1267.peg.3388 or g.1267.peg.6221.
- 12-methyl-trans-tridec-2-enoyl-ACP + H+ + NADH → 12-methyl-tridecanoyl-ACP + NAD+ in the cytosol. 12-methyl-trans-tridec-2-enoyl-ACPNAD+ oxidoreductase (A-specific), encoded by g.1267.peg.4079.
- 14-methyl-trans-pentadec-2-enoyl-ACP + H+ + NADPH → 14-methyl-pentadecanoyl-ACP + NADP+ in the cytosol. 14mtpentdec2eACP[c][e]:nad[c]P+ oxidoreductase (A-specific), encoded by g.1267.peg.5213 or g.1267.peg.2676 or g.1267.peg.1314 or g.1267.peg.6780.
- 14-methyl-trans-pentadec-2-enoyl-ACP + H+ + NADH → 14-methyl-pentadecanoyl-ACP + NAD+ in the cytosol. 14-methyl-trans-pentadec-2-enoyl-ACPNAD+ oxidoreductase (A-specific), encoded by g.1267.peg.4079.
- 4-methyl-trans-pent-2-enoyl-ACP + H+ + NADPH → 4-methyl-pentanoyl-ACP + NADP+ in the cytosol. 4mtpent2eACP[c][e]:nad[c]P+ oxidoreductase (A-specific), encoded by g.1267.peg.2676 or g.1267.peg.5213 or g.1267.peg.6780 or g.1267.peg.1314.
- 4-methyl-pentanoyl-ACP + H+ + Malonyl-[acyl-carrier protein] → 6-methyl-3-oxo-heptanoyl-ACP + acyl carrier protein + CO2 in the cytosol. 4-methyl-pentanoyl-ACPmalonyl-[acyl-carrier-protein] C-acyltransferase (decarboxylating), encoded by (g.1267.peg.3989 or g.1267.peg.2043 or g.1267.peg.4761 or g.1267.peg.4356 or g.1267.peg.3456) and g.1267.peg.4895.
- 6-methyl-3-oxo-heptanoyl-ACP + H+ + NADPH ⇌ 6-methyl-3-hydroxy-heptanoyl-ACP + NADP+ in the cytosol. 6-methyl-3-oxo-heptanoyl-ACPNADP+ oxidoreductase, encoded by g.1267.peg.4939 or g.1267.peg.5703 or g.1267.peg.1009 or g.1267.peg.3049 or g.1267.peg.1735 or g.1267.peg.1872 or g.1267.peg.2650 or g.1267.peg.2619 or g.1267.peg.6751 or g.1267.peg.4758 or g.1267.peg.5507 or g.1267.peg.4372 or g.1267.peg.4285 or g.1267.peg.4172 or g.1267.peg.2246 or g.1267.peg.16 or g.1267.peg.3491 or g.1267.peg.2451 or g.1267.peg.3961 or g.1267.peg.3202 or g.1267.peg.1743 or g.1267.peg.4730 or g.1267.peg.599 or g.1267.peg.2991 or g.1267.peg.6554 or g.1267.peg.3388 or g.1267.peg.6221.
- 4-methyl-trans-pent-2-enoyl-ACP + H+ + NADH → 4-methyl-pentanoyl-ACP + NAD+ in the cytosol. 4-methyl-trans-pent-2-enoyl-ACPNAD+ oxidoreductase (A-specific), encoded by g.1267.peg.4079.
- 6-methyl-trans-hept-2-enoyl-ACP + H+ + NADPH → 6-methyl-heptanoyl-ACP + NADP+ in the cytosol. 6mthept2eACP[c][e]:nad[c]P+ oxidoreductase (A-specific), encoded by g.1267.peg.1314 or g.1267.peg.6780 or g.1267.peg.2676 or g.1267.peg.5213.
- 6-methyl-heptanoyl-ACP + H+ + Malonyl-[acyl-carrier protein] → 8-methyl-3-oxo-nonanoyl-ACP + acyl carrier protein + CO2 in the cytosol. 6-methyl-heptanoyl-ACPmalonyl-[acyl-carrier-protein] C-acyltransferase (decarboxylating), encoded by (g.1267.peg.4356 or g.1267.peg.3456 or g.1267.peg.4761 or g.1267.peg.2043 or g.1267.peg.3989) and g.1267.peg.4895.
- 8-methyl-3-oxo-nonanoyl-ACP + H+ + NADPH ⇌ 8-methyl-3-hydroxy-nonanoyl-ACP + NADP+ in the cytosol. 8-methyl-3-oxo-nonanoyl-ACPNADP+ oxidoreductase, encoded by g.1267.peg.1743 or g.1267.peg.4730 or g.1267.peg.6221 or g.1267.peg.599 or g.1267.peg.6554 or g.1267.peg.2991 or g.1267.peg.3388 or g.1267.peg.1735 or g.1267.peg.1872 or g.1267.peg.2650 or g.1267.peg.2619 or g.1267.peg.5703 or g.1267.peg.4939 or g.1267.peg.1009 or g.1267.peg.3049 or g.1267.peg.4285 or g.1267.peg.4172 or g.1267.peg.2246 or g.1267.peg.16 or g.1267.peg.2451 or g.1267.peg.3491 or g.1267.peg.3961 or g.1267.peg.3202 or g.1267.peg.6751 or g.1267.peg.4758 or g.1267.peg.4372 or g.1267.peg.5507.
- 6-methyl-trans-hept-2-enoyl-ACP + H+ + NADH → 6-methyl-heptanoyl-ACP + NAD+ in the cytosol. 6-methyl-trans-hept-2-enoyl-ACPNAD+ oxidoreductase (A-specific), encoded by g.1267.peg.4079.
- 8-methyl-trans-non-2-enoyl-ACP + H+ + NADPH → 8-methyl-nonanoyl-ACP + NADP+ in the cytosol. 8mtnon2eACP[c][e]:nad[c]P+ oxidoreductase (A-specific), encoded by g.1267.peg.6780 or g.1267.peg.1314 or g.1267.peg.2676 or g.1267.peg.5213.
- 8-methyl-nonanoyl-ACP + H+ + Malonyl-[acyl-carrier protein] → 10-methyl-3-oxo-undecanoyl-ACP + acyl carrier protein + CO2 in the cytosol. 8-methyl-nonanoyl-ACPmalonyl-[acyl-carrier-protein] C-acyltransferase (decarboxylating), encoded by g.1267.peg.4895 and (g.1267.peg.3456 or g.1267.peg.4356 or g.1267.peg.2043 or g.1267.peg.4761 or g.1267.peg.3989).
- 10-methyl-3-oxo-undecanoyl-ACP + H+ + NADPH ⇌ 10-methyl-3-hydroxy-undecanoyl-ACP + NADP+ in the cytosol. 10-methyl-3-oxo-undecanoyl-ACPNADP+ oxidoreductase, encoded by g.1267.peg.3049 or g.1267.peg.1009 or g.1267.peg.4939 or g.1267.peg.5703 or g.1267.peg.2650 or g.1267.peg.1872 or g.1267.peg.2619 or g.1267.peg.1735 or g.1267.peg.4372 or g.1267.peg.5507 or g.1267.peg.4758 or g.1267.peg.6751 or g.1267.peg.3491 or g.1267.peg.2451 or g.1267.peg.3202 or g.1267.peg.3961 or g.1267.peg.16 or g.1267.peg.4172 or g.1267.peg.2246 or g.1267.peg.4285 or g.1267.peg.4730 or g.1267.peg.1743 or g.1267.peg.3388 or g.1267.peg.2991 or g.1267.peg.6554 or g.1267.peg.599 or g.1267.peg.6221.
- 8-methyl-trans-non-2-enoyl-ACP + H+ + NADH → 8-methyl-nonanoyl-ACP + NAD+ in the cytosol. 8-methyl-trans-non-2-enoyl-ACPNAD+ oxidoreductase (A-specific), encoded by g.1267.peg.4079.
- 2-Methylprop-2-enoyl-CoA + H2O → (S)-3-Hydroxyisobutyryl-CoA in the cytosol. 3-hydroxyacyl-CoA dehydratase (3-hydroxyisobutyryl-CoA) (EC 4.2.1.17), encoded by g.1267.peg.39 or (g.1267.peg.6346 or g.1267.peg.3977 or g.1267.peg.4328 or g.1267.peg.221 or g.1267.peg.2101 or g.1267.peg.382 or g.1267.peg.3652 or g.1267.peg.5210 or g.1267.peg.5177 or g.1267.peg.1573 or g.1267.peg.625 or g.1267.peg.6546 or g.1267.peg.6344 or g.1267.peg.3829 or g.1267.peg.6240 or g.1267.peg.1693 or g.1267.peg.4377 or g.1267.peg.32 or g.1267.peg.756).
- (R)-3-hydroxybutanoyl-CoA(4-) ⇌ crotonoyl-CoA(4-) + H2O in the cytosol. 3-hydroxyacyl-CoA ((R)-3-hydroxybutanoyl-CoA), encoded by g.1267.peg.2749.
- (S)-3-hydroxybutanoyl-CoA(4-) ⇌ crotonoyl-CoA(4-) + H2O in the cytosol. 3-hydroxyacyl-CoA dehydratase (3-hydroxybutanoyl-CoA) (EC 4.2.1.150, 4.2.1.17, 4.2.1.55), encoded by g.1267.peg.6346 or g.1267.peg.3977 or g.1267.peg.4328 or g.1267.peg.221 or g.1267.peg.2101 or g.1267.peg.5210 or g.1267.peg.3652 or g.1267.peg.382 or g.1267.peg.5177 or g.1267.peg.1573 or g.1267.peg.625 or g.1267.peg.6546 or g.1267.peg.6344 or g.1267.peg.3829 or g.1267.peg.6240 or g.1267.peg.756 or g.1267.peg.1693 or g.1267.peg.4377 or g.1267.peg.32.
- 2-methylcrotonoyl-CoA(4-) + H2O ⇌ (2S,3S)-3-hydroxy-2-methylbutanoyl-CoA(4-) in the cytosol. 2-Methylprop-2-enoyl-CoA (2-Methylbut-2-enoyl-CoA), encoded by g.1267.peg.221 or g.1267.peg.2101 or g.1267.peg.382 or g.1267.peg.3652 or g.1267.peg.5210 or g.1267.peg.6346 or g.1267.peg.3977 or g.1267.peg.4328 or g.1267.peg.6240 or g.1267.peg.32 or g.1267.peg.4377 or g.1267.peg.1693 or g.1267.peg.756 or g.1267.peg.5177 or g.1267.peg.1573 or g.1267.peg.625 or g.1267.peg.6546 or g.1267.peg.6344 or g.1267.peg.3829.
- (2S,3S)-3-hydroxy-2-methylbutanoyl-CoA(4-) + NAD+ ⇌ 2-methylacetoacetyl-CoA(4-) + H+ + NADH in the cytosol. 3-hydroxyacyl-CoA dehydrogenase (2-Methylacetoacetyl-CoA) (EC 1.1.1.178, 1.1.1.35), encoded by (unknown gene and (g.1267.peg.4377 or g.1267.peg.32 or g.1267.peg.6434 or g.1267.peg.1693 or g.1267.peg.6072 or g.1267.peg.5210 or g.1267.peg.5777)) or (g.1267.peg.5777 or g.1267.peg.6072 or g.1267.peg.5210 or g.1267.peg.32 or g.1267.peg.4377 or g.1267.peg.6434 or g.1267.peg.1693).
- ATP + CoA + tetradecanoate (n-C14:0) ⇌ AMP + Diphosphate + Tetradecanoyl-CoA (n-C14:0CoA) in the cytosol. fatty-acid--CoA ligase (tetradecanoate), encoded by g.1267.peg.2338 or g.1267.peg.4244 or g.1267.peg.3628 or g.1267.peg.200 or g.1267.peg.4548 or g.1267.peg.5822 or g.1267.peg.5778 or g.1267.peg.3488 or g.1267.peg.5111 or g.1267.peg.4952 or g.1267.peg.6108 or g.1267.peg.4137 or g.1267.peg.2692 or g.1267.peg.6049 or g.1267.peg.4036 or g.1267.peg.4776 or g.1267.peg.4068.
- ATP + CoA + Hexadecanoate (n-C16:0) → AMP + Palmitoyl-CoA (n-C16:0CoA) + Diphosphate in the cytosol. C160 Fatty Acid Activation, encoded by g.1267.peg.200 or g.1267.peg.3628 or g.1267.peg.4244 or g.1267.peg.2338 or g.1267.peg.5778 or g.1267.peg.4548 or g.1267.peg.5822 or g.1267.peg.3488 or g.1267.peg.5111 or g.1267.peg.4952 or g.1267.peg.4137 or g.1267.peg.6108 or g.1267.peg.2692 or g.1267.peg.6049 or g.1267.peg.4036 or g.1267.peg.4776 or g.1267.peg.4068.
- ATP + CoA + Hexadecenoate (n-C16:1) ⇌ AMP + Hexadecenoyl-CoA (n-C16:1CoA) + Diphosphate in the cytosol. Fatty-Acid- Coenzyme A Ligase (Hexadecenoate), encoded by g.1267.peg.5778 or g.1267.peg.5822 or g.1267.peg.4548 or g.1267.peg.3628 or g.1267.peg.4244 or g.1267.peg.200 or g.1267.peg.2338 or g.1267.peg.4952 or g.1267.peg.3488 or g.1267.peg.5111 or g.1267.peg.6049 or g.1267.peg.2692 or g.1267.peg.4137 or g.1267.peg.6108 or g.1267.peg.4068 or g.1267.peg.4776 or g.1267.peg.4036.
- ATP + CoA + octadecanoate (n-C18:0) → AMP + Diphosphate + Stearoyl-CoA (n-C18:0CoA) in the cytosol. C180 Fatty Acid Activation, encoded by g.1267.peg.4137 or g.1267.peg.6108 or g.1267.peg.6049 or g.1267.peg.2692 or g.1267.peg.4036 or g.1267.peg.4068 or g.1267.peg.4776 or g.1267.peg.200 or g.1267.peg.3628 or g.1267.peg.4244 or g.1267.peg.2338 or g.1267.peg.5778 or g.1267.peg.5822 or g.1267.peg.4548 or g.1267.peg.5111 or g.1267.peg.3488 or g.1267.peg.4952.
- ATP + CoA + octadecenoate (n-C18:1) → AMP + Octadecenoyl-CoA (n-C18:1CoA) + Diphosphate in the cytosol. C181 Fatty Acid Activation, encoded by g.1267.peg.4952 or g.1267.peg.3488 or g.1267.peg.5111 or g.1267.peg.5778 or g.1267.peg.5822 or g.1267.peg.4548 or g.1267.peg.3628 or g.1267.peg.200 or g.1267.peg.4244 or g.1267.peg.2338 or g.1267.peg.4068 or g.1267.peg.4776 or g.1267.peg.4036 or g.1267.peg.6049 or g.1267.peg.2692 or g.1267.peg.4137 or g.1267.peg.6108.
- ATP + CoA + Fatty acid (Anteiso-C15:0) ⇌ fa4coa,Anteiso-C15:0 CoA Anteisopentadecanoyl-CoA + AMP + Diphosphate in the cytosol. fatty-acid--CoA ligase (ANTEISO15), encoded by g.1267.peg.4244 or g.1267.peg.3628 or g.1267.peg.200 or g.1267.peg.2338 or g.1267.peg.5778 or g.1267.peg.4548 or g.1267.peg.5822 or g.1267.peg.5111 or g.1267.peg.3488 or g.1267.peg.4952 or g.1267.peg.4137 or g.1267.peg.6108 or g.1267.peg.2692 or g.1267.peg.6049 or g.1267.peg.4036 or g.1267.peg.4776 or g.1267.peg.4068.
- ATP + CoA + Fatty acid (Anteiso-C17:0) ⇌ fa12coa,Anteiso-C17:0 CoA Anteisoheptadecanoyl-CoA + AMP + Diphosphate in the cytosol. fatty-acid--CoA ligase (ANTEISO17), encoded by g.1267.peg.4036 or g.1267.peg.4776 or g.1267.peg.4068 or g.1267.peg.4137 or g.1267.peg.6108 or g.1267.peg.2692 or g.1267.peg.6049 or g.1267.peg.3488 or g.1267.peg.5111 or g.1267.peg.4952 or g.1267.peg.3628 or g.1267.peg.200 or g.1267.peg.4244 or g.1267.peg.2338 or g.1267.peg.5778 or g.1267.peg.4548 or g.1267.peg.5822.
- ATP + CoA + Fatty acid (Iso-C14:0) ⇌ AMP + fa1coa,Iso-C14:0 CoA Isotetradecanoyl-CoA + Diphosphate in the cytosol. fatty-acid--CoA ligase (ISO14), encoded by g.1267.peg.3488 or g.1267.peg.5111 or g.1267.peg.4952 or g.1267.peg.2338 or g.1267.peg.4244 or g.1267.peg.3628 or g.1267.peg.200 or g.1267.peg.4548 or g.1267.peg.5822 or g.1267.peg.5778 or g.1267.peg.4036 or g.1267.peg.4776 or g.1267.peg.4068 or g.1267.peg.6108 or g.1267.peg.4137 or g.1267.peg.2692 or g.1267.peg.6049.
- ATP + CoA + Fatty acid (Iso-C15:0) ⇌ AMP + fa3coa,Iso-C15:0 CoA Isopentadecanoyl-CoA + Diphosphate in the cytosol. fatty-acid--CoA ligase (ISO15), encoded by g.1267.peg.4036 or g.1267.peg.4776 or g.1267.peg.4068 or g.1267.peg.6108 or g.1267.peg.4137 or g.1267.peg.2692 or g.1267.peg.6049 or g.1267.peg.5111 or g.1267.peg.3488 or g.1267.peg.4952 or g.1267.peg.2338 or g.1267.peg.3628 or g.1267.peg.4244 or g.1267.peg.200 or g.1267.peg.4548 or g.1267.peg.5822 or g.1267.peg.5778.
- ATP + CoA + Fatty acid (iso-C16:0) ⇌ AMP + fa6coa,Iso-C16:0 CoA Isohexadecanoyl-CoA + Diphosphate in the cytosol. fatty-acid--CoA ligase (ISO16), encoded by g.1267.peg.4548 or g.1267.peg.5822 or g.1267.peg.5778 or g.1267.peg.2338 or g.1267.peg.3628 or g.1267.peg.200 or g.1267.peg.4244 or g.1267.peg.4952 or g.1267.peg.5111 or g.1267.peg.3488 or g.1267.peg.2692 or g.1267.peg.6049 or g.1267.peg.6108 or g.1267.peg.4137 or g.1267.peg.4776 or g.1267.peg.4068 or g.1267.peg.4036.
- ATP + CoA + Fatty acid (Iso-C17:0) ⇌ AMP + fa11coa, Iso-C17:0 CoA Isoheptadecanoyl-CoA + Diphosphate in the cytosol. fatty-acid--CoA ligase (ISO17), encoded by g.1267.peg.5778 or g.1267.peg.4548 or g.1267.peg.5822 or g.1267.peg.200 or g.1267.peg.3628 or g.1267.peg.4244 or g.1267.peg.2338 or g.1267.peg.4952 or g.1267.peg.5111 or g.1267.peg.3488 or g.1267.peg.2692 or g.1267.peg.6049 or g.1267.peg.4137 or g.1267.peg.6108 or g.1267.peg.4776 or g.1267.peg.4068 or g.1267.peg.4036.
- Acetoacetyl-CoA + H+ + NADH ⇌ (S)-3-hydroxybutanoyl-CoA(4-) + NAD+ in the cytosol. 3-hydroxyacyl-CoA dehydrogenase (acetoacetyl-CoA) (EC 1.1.1.35), encoded by ((g.1267.peg.5210 or g.1267.peg.6072 or g.1267.peg.5777 or g.1267.peg.4377 or g.1267.peg.6434 or g.1267.peg.32 or g.1267.peg.1693) and unknown gene) or (g.1267.peg.32 or g.1267.peg.4377 or g.1267.peg.6434 or g.1267.peg.1693 or g.1267.peg.6072 or g.1267.peg.5210 or g.1267.peg.5777).
- 3-Oxohexanoyl-CoA + H+ + NADH ⇌ (S)-3-Hydroxyhexanoyl-CoA + NAD+ in the cytosol. 3-hydroxyacyl-CoA dehydrogenase (3-oxohexanoyl-CoA) (EC 1.1.1.211, 1.1.1.35), encoded by (unknown gene and (g.1267.peg.4377 or g.1267.peg.32 or g.1267.peg.1693 or g.1267.peg.6434 or g.1267.peg.6072 or g.1267.peg.5210 or g.1267.peg.5777)) or (g.1267.peg.6072 or g.1267.peg.5210 or g.1267.peg.5777 or g.1267.peg.4377 or g.1267.peg.32 or g.1267.peg.1693 or g.1267.peg.6434).
- 3-Oxooctanoyl-CoA + H+ + NADH ⇌ (S)-3-Hydroxyoctanoyl-CoA + NAD+ in the cytosol. 3-hydroxyacyl-CoA dehydrogenase (3-oxooctanoyl-CoA) (EC 1.1.1.211, 1.1.1.35), encoded by ((g.1267.peg.4377 or g.1267.peg.1693 or g.1267.peg.32 or g.1267.peg.6434 or g.1267.peg.5210 or g.1267.peg.6072 or g.1267.peg.5777) and unknown gene) or (g.1267.peg.4377 or g.1267.peg.6434 or g.1267.peg.32 or g.1267.peg.1693 or g.1267.peg.5210 or g.1267.peg.6072 or g.1267.peg.5777).
- (S)-3-Hydroxyoctanoyl-CoA ⇌ H2O + trans-Oct-2-enoyl-CoA in the cytosol. 3-hydroxyacyl-CoA dehydratase (3-hydroxyoctanoyl-CoA) (EC 4.2.1.17, 4.2.1.74), encoded by g.1267.peg.221 or g.1267.peg.2101 or g.1267.peg.5210 or g.1267.peg.382 or g.1267.peg.3652 or g.1267.peg.6346 or g.1267.peg.3977 or g.1267.peg.4328 or g.1267.peg.6240 or g.1267.peg.756 or g.1267.peg.1693 or g.1267.peg.4377 or g.1267.peg.32 or g.1267.peg.5177 or g.1267.peg.1573 or g.1267.peg.625 or g.1267.peg.6546 or g.1267.peg.6344 or g.1267.peg.3829.
- 3-Oxodecanoyl-CoA + H+ + NADH ⇌ (S)-3-Hydroxydecanoyl-CoA + NAD+ in the cytosol. 3-hydroxyacyl-CoA dehydrogenase (3-oxodecanoyl-CoA) (EC 1.1.1.211, 1.1.1.35), encoded by ((g.1267.peg.5777 or g.1267.peg.6072 or g.1267.peg.5210 or g.1267.peg.4377 or g.1267.peg.6434 or g.1267.peg.32 or g.1267.peg.1693) and unknown gene) or (g.1267.peg.5777 or g.1267.peg.5210 or g.1267.peg.6072 or g.1267.peg.6434 or g.1267.peg.4377 or g.1267.peg.32 or g.1267.peg.1693).
- (S)-3-Hydroxydecanoyl-CoA ⇌ trans-Dec-2-enoyl-CoA + H2O in the cytosol. 3-hydroxyacyl-CoA dehydratase (3-hydroxydecanoyl-CoA) (EC 4.2.1.17, 4.2.1.74), encoded by g.1267.peg.221 or g.1267.peg.2101 or g.1267.peg.382 or g.1267.peg.3652 or g.1267.peg.5210 or g.1267.peg.6346 or g.1267.peg.3977 or g.1267.peg.4328 or g.1267.peg.6240 or g.1267.peg.4377 or g.1267.peg.1693 or g.1267.peg.32 or g.1267.peg.756 or g.1267.peg.5177 or g.1267.peg.1573 or g.1267.peg.625 or g.1267.peg.6546 or g.1267.peg.6344 or g.1267.peg.3829.
- 3-Oxododecanoyl-CoA + H+ + NADH ⇌ (S)-3-Hydroxydodecanoyl-CoA + NAD+ in the cytosol. 3-hydroxyacyl-CoA dehydrogenase (3-oxododecanoyl-CoA) (EC 1.1.1.211, 1.1.1.35), encoded by (unknown gene and (g.1267.peg.6072 or g.1267.peg.5210 or g.1267.peg.5777 or g.1267.peg.4377 or g.1267.peg.32 or g.1267.peg.1693 or g.1267.peg.6434)) or (g.1267.peg.4377 or g.1267.peg.6434 or g.1267.peg.32 or g.1267.peg.1693 or g.1267.peg.5210 or g.1267.peg.6072 or g.1267.peg.5777).
- (S)-3-Hydroxydodecanoyl-CoA ⇌ trans-Dodec-2-enoyl-CoA + H2O in the cytosol. 3-hydroxyacyl-CoA dehydratase (3-hydroxydodecanoyl-CoA) (EC 4.2.1.17, 4.2.1.74), encoded by g.1267.peg.2101 or g.1267.peg.221 or g.1267.peg.5210 or g.1267.peg.3652 or g.1267.peg.382 or g.1267.peg.6346 or g.1267.peg.4328 or g.1267.peg.3977 or g.1267.peg.6240 or g.1267.peg.756 or g.1267.peg.1693 or g.1267.peg.4377 or g.1267.peg.32 or g.1267.peg.1573 or g.1267.peg.5177 or g.1267.peg.3829 or g.1267.peg.6344 or g.1267.peg.6546 or g.1267.peg.625.
- 3-Oxotetradecanoyl-CoA + H+ + NADH ⇌ (S)-3-Hydroxytetradecanoyl-CoA + NAD+ in the cytosol. 3-hydroxyacyl-CoA dehydrogenase (3-oxotetradecanoyl-CoA) (EC 1.1.1.211, 1.1.1.35), encoded by ((g.1267.peg.5777 or g.1267.peg.5210 or g.1267.peg.6072 or g.1267.peg.4377 or g.1267.peg.32 or g.1267.peg.6434 or g.1267.peg.1693) and unknown gene) or (g.1267.peg.4377 or g.1267.peg.32 or g.1267.peg.1693 or g.1267.peg.6434 or g.1267.peg.6072 or g.1267.peg.5210 or g.1267.peg.5777).
- (S)-3-Hydroxytetradecanoyl-CoA ⇌ H2O + trans-Tetradec-2-enoyl-CoA in the cytosol. 3-hydroxyacyl-CoA dehydratase (3-hydroxytetradecanoyl-CoA) (EC 4.2.1.17, 4.2.1.74), encoded by g.1267.peg.1573 or g.1267.peg.5177 or g.1267.peg.6546 or g.1267.peg.6344 or g.1267.peg.3829 or g.1267.peg.625 or g.1267.peg.6240 or g.1267.peg.1693 or g.1267.peg.4377 or g.1267.peg.32 or g.1267.peg.756 or g.1267.peg.6346 or g.1267.peg.4328 or g.1267.peg.3977 or g.1267.peg.2101 or g.1267.peg.221 or g.1267.peg.3652 or g.1267.peg.382 or g.1267.peg.5210.
- 3-oxopalmitoyl-CoA(4-) + H+ + NADH ⇌ (S)-3-Hydroxyhexadecanoyl-CoA + NAD+ in the cytosol. 3-hydroxyacyl-CoA dehydrogenase (3-oxohexadecanoyl-CoA) (EC 1.1.1.211, 1.1.1.35), encoded by ((g.1267.peg.6072 or g.1267.peg.5210 or g.1267.peg.5777 or g.1267.peg.4377 or g.1267.peg.32 or g.1267.peg.1693 or g.1267.peg.6434) and unknown gene) or (g.1267.peg.32 or g.1267.peg.4377 or g.1267.peg.1693 or g.1267.peg.6434 or g.1267.peg.5777 or g.1267.peg.5210 or g.1267.peg.6072).
- (S)-3-Hydroxyhexadecanoyl-CoA ⇌ H2O + trans-Hexadec-2-enoyl-CoA in the cytosol. 3-hydroxyacyl-CoA dehydratase (3-hydroxyhexadecanoyl-CoA) (EC 4.2.1.17, 4.2.1.74), encoded by g.1267.peg.4328 or g.1267.peg.3977 or g.1267.peg.6346 or g.1267.peg.5210 or g.1267.peg.3652 or g.1267.peg.382 or g.1267.peg.2101 or g.1267.peg.221 or g.1267.peg.3829 or g.1267.peg.6546 or g.1267.peg.6344 or g.1267.peg.625 or g.1267.peg.1573 or g.1267.peg.5177 or g.1267.peg.756 or g.1267.peg.4377 or g.1267.peg.32 or g.1267.peg.1693 or g.1267.peg.6240.
- (3S)-3-Hydroxyadipyl-CoA + NAD+ → H+ + NADH + 3-Oxoadipyl-CoA in the cytosol. 3-hydroxyadipyl-CoA dehydrogenase (NADH) (EC 1.1.1.157, 1.1.1.35), encoded by ((g.1267.peg.6072 or g.1267.peg.5210 or g.1267.peg.5777 or g.1267.peg.4377 or g.1267.peg.6434 or g.1267.peg.32 or g.1267.peg.1693) and unknown gene) or (g.1267.peg.1693 or g.1267.peg.4377 or g.1267.peg.32 or g.1267.peg.6434 or g.1267.peg.5210 or g.1267.peg.6072 or g.1267.peg.5777).
- Acetyl-ACP + H+ + Malonyl-[acyl-carrier protein] → acyl carrier protein + Acetoacetyl-ACP + CO2 in the cytosol. beta-ketoacyl-ACP synthase (EC 2.3.1.-, 2.3.1.179, 2.3.1.180), encoded by ((g.1267.peg.3989 or g.1267.peg.4761 or g.1267.peg.2043 or g.1267.peg.4356 or g.1267.peg.3456) and g.1267.peg.4895) or g.1267.peg.3734.
- Acetoacetyl-ACP + H+ + NADPH ⇌ (3R)-3-Hydroxyacyl-[acyl-carrier protein] + NADP+ in the cytosol. 3-oxoacyl-[acyl-carrier-protein] reductase (n-C4:0) (EC 1.1.1.100), encoded by g.1267.peg.1743 or g.1267.peg.4730 or g.1267.peg.599 or g.1267.peg.2991 or g.1267.peg.6554 or g.1267.peg.3388 or g.1267.peg.6221 or g.1267.peg.5703 or g.1267.peg.4939 or g.1267.peg.1009 or g.1267.peg.3049 or g.1267.peg.1735 or g.1267.peg.1872 or g.1267.peg.2619 or g.1267.peg.2650 or g.1267.peg.6751 or g.1267.peg.4758 or g.1267.peg.5507 or g.1267.peg.4372 or g.1267.peg.4285 or g.1267.peg.4172 or g.1267.peg.2246 or g.1267.peg.16 or g.1267.peg.3491 or g.1267.peg.2451 or g.1267.peg.3961 or g.1267.peg.3202.
- (3R)-3-Hydroxyacyl-[acyl-carrier protein] → But-2-enoyl-[acyl-carrier protein] + H2O in the cytosol. 3-hydroxyacyl-[acyl-carrier-protein] dehydratase (n-C4:0) (EC 4.2.1.58), no gene assigned.
- But-2-enoyl-[acyl-carrier protein] + H+ + NADH → Butyryl-ACP (n-C4:0ACP) + NAD+ in the cytosol. enoyl-[acyl-carrier-protein] reductase (NADH) (n-C4:0) (EC 2.3.1.-), encoded by g.1267.peg.4079.
- Butyryl-ACP (n-C4:0ACP) + H+ + Malonyl-[acyl-carrier protein] → 3-Oxohexanoyl-[acyl-carrier protein] + acyl carrier protein + CO2 in the cytosol. 3-oxoacyl-[acyl-carrier-protein] synthase (n-C6:0) (EC 2.3.1.86), encoded by (g.1267.peg.4895 and (g.1267.peg.3456 or g.1267.peg.4356 or g.1267.peg.3989 or g.1267.peg.2043 or g.1267.peg.4761)) or g.1267.peg.3734.
- 3-Oxohexanoyl-[acyl-carrier protein] + H+ + NADPH ⇌ (R)-3-Hydroxyhexanoyl-[acyl-carrier protein] + NADP+ in the cytosol. 3-oxoacyl-[acyl-carrier-protein] reductase (n-C6:0) (EC 1.1.1.100, 2.3.1.-, 2.3.1.85), encoded by g.1267.peg.3049 or g.1267.peg.4939 or g.1267.peg.5703 or g.1267.peg.1009 or g.1267.peg.1735 or g.1267.peg.2619 or g.1267.peg.1872 or g.1267.peg.2650 or g.1267.peg.4758 or g.1267.peg.5507 or g.1267.peg.4372 or g.1267.peg.6751 or g.1267.peg.16 or g.1267.peg.2451 or g.1267.peg.3491 or g.1267.peg.3961 or g.1267.peg.3202 or g.1267.peg.4285 or g.1267.peg.2246 or g.1267.peg.4172 or g.1267.peg.4730 or g.1267.peg.1743 or g.1267.peg.6554 or g.1267.peg.2991 or g.1267.peg.3388 or g.1267.peg.599 or g.1267.peg.6221.
- (R)-3-Hydroxyhexanoyl-[acyl-carrier protein] → H2O + trans-Hex-2-enoyl-[acyl-carrier protein] in the cytosol. 3-hydroxyacyl-[acyl-carrier-protein] dehydratase (n-C6:0) (EC 2.3.1.-, 2.3.1.85, 2.3.1.86), no gene assigned.
- H+ + NADH + trans-Hex-2-enoyl-[acyl-carrier protein] → Hexanoyl-ACP (n-C6:0ACP) + NAD+ in the cytosol. enoyl-[acyl-carrier-protein] reductase (NADH) (n-C6:0) (EC 2.3.1.-), encoded by g.1267.peg.4079.
- H+ + Hexanoyl-ACP (n-C6:0ACP) + Malonyl-[acyl-carrier protein] → 3-Oxooctanoyl-[acyl-carrier protein] + acyl carrier protein + CO2 in the cytosol. 3-oxoacyl-[acyl-carrier-protein] synthase (n-C8:0) (EC 2.3.1.86), encoded by ((g.1267.peg.2043 or g.1267.peg.4761 or g.1267.peg.3989 or g.1267.peg.4356 or g.1267.peg.3456) and g.1267.peg.4895) or g.1267.peg.3734.
- 3-Oxooctanoyl-[acyl-carrier protein] + H+ + NADPH ⇌ (R)-3-Hydroxyoctanoyl-[acyl-carrier protein] + NADP+ in the cytosol. 3-oxoacyl-[acyl-carrier-protein] reductase (n-C8:0) (EC 1.1.1.100, 2.3.1.-, 2.3.1.85), encoded by g.1267.peg.4285 or g.1267.peg.4172 or g.1267.peg.2246 or g.1267.peg.16 or g.1267.peg.2451 or g.1267.peg.3491 or g.1267.peg.3961 or g.1267.peg.3202 or g.1267.peg.6751 or g.1267.peg.4758 or g.1267.peg.4372 or g.1267.peg.5507 or g.1267.peg.1735 or g.1267.peg.2650 or g.1267.peg.1872 or g.1267.peg.2619 or g.1267.peg.5703 or g.1267.peg.4939 or g.1267.peg.1009 or g.1267.peg.3049 or g.1267.peg.6221 or g.1267.peg.599 or g.1267.peg.2991 or g.1267.peg.6554 or g.1267.peg.3388 or g.1267.peg.1743 or g.1267.peg.4730.
- (R)-3-Hydroxyoctanoyl-[acyl-carrier protein] → H2O + trans-Oct-2-enoyl-[acyl-carrier protein] in the cytosol. 3-hydroxyacyl-[acyl-carrier-protein] dehydratase (n-C8:0) (EC 2.3.1.-, 2.3.1.85, 2.3.1.86), no gene assigned.
- H+ + NADH + trans-Oct-2-enoyl-[acyl-carrier protein] → NAD+ + Octanoyl-ACP (n-C8:0ACP) in the cytosol. enoyl-[acyl-carrier-protein] reductase (NADH) (n-C8:0) (EC 2.3.1.-), encoded by g.1267.peg.4079.
- H+ + Malonyl-[acyl-carrier protein] + Octanoyl-ACP (n-C8:0ACP) → 3-Oxodecanoyl-[acyl-carrier protein] + acyl carrier protein + CO2 in the cytosol. 3-oxoacyl-[acyl-carrier-protein] synthase (n-C10:0) (EC 2.3.1.86), encoded by (g.1267.peg.4895 and (g.1267.peg.4356 or g.1267.peg.3456 or g.1267.peg.2043 or g.1267.peg.4761 or g.1267.peg.3989)) or g.1267.peg.3734.
- 3-Oxodecanoyl-[acyl-carrier protein] + H+ + NADPH ⇌ (R)-3-Hydroxydecanoyl-[acyl-carrier protein] + NADP+ in the cytosol. 3-oxoacyl-[acyl-carrier-protein] reductase (n-C10:0) (EC 1.1.1.100, 2.3.1.-, 2.3.1.85), encoded by g.1267.peg.3491 or g.1267.peg.2451 or g.1267.peg.3202 or g.1267.peg.3961 or g.1267.peg.16 or g.1267.peg.2246 or g.1267.peg.4172 or g.1267.peg.4285 or g.1267.peg.4372 or g.1267.peg.5507 or g.1267.peg.4758 or g.1267.peg.6751 or g.1267.peg.1872 or g.1267.peg.2619 or g.1267.peg.2650 or g.1267.peg.1735 or g.1267.peg.3049 or g.1267.peg.1009 or g.1267.peg.5703 or g.1267.peg.4939 or g.1267.peg.6221 or g.1267.peg.3388 or g.1267.peg.6554 or g.1267.peg.2991 or g.1267.peg.599 or g.1267.peg.4730 or g.1267.peg.1743.
- (R)-3-Hydroxydecanoyl-[acyl-carrier protein] → H2O + trans-Dec-2-enoyl-[acyl-carrier protein] in the cytosol. 3-hydroxyacyl-[acyl-carrier-protein] dehydratase (n-C10:0) (EC 2.3.1.-, 2.3.1.85, 2.3.1.86), no gene assigned.
- H+ + NADH + trans-Dec-2-enoyl-[acyl-carrier protein] → Decanoyl-ACP (n-C10:0ACP) + NAD+ in the cytosol. enoyl-[acyl-carrier-protein] reductase (NADH) (n-C10:0) (EC 2.3.1.-), encoded by g.1267.peg.4079.
- Decanoyl-ACP (n-C10:0ACP) + H+ + Malonyl-[acyl-carrier protein] → 3-Oxododecanoyl-[acyl-carrier protein] + acyl carrier protein + CO2 in the cytosol. 3-oxoacyl-[acyl-carrier-protein] synthase (n-C12:0) (EC 2.3.1.86), encoded by (g.1267.peg.4895 and (g.1267.peg.3456 or g.1267.peg.4356 or g.1267.peg.4761 or g.1267.peg.2043 or g.1267.peg.3989)) or g.1267.peg.3734.
- 3-Oxododecanoyl-[acyl-carrier protein] + H+ + NADPH ⇌ (R)-3-Hydroxydodecanoyl-[acyl-carrier protein] + NADP+ in the cytosol. 3-oxoacyl-[acyl-carrier-protein] reductase (n-C12:0) (EC 1.1.1.100, 2.3.1.-, 2.3.1.85), encoded by g.1267.peg.4758 or g.1267.peg.5507 or g.1267.peg.4372 or g.1267.peg.6751 or g.1267.peg.16 or g.1267.peg.3202 or g.1267.peg.2451 or g.1267.peg.3491 or g.1267.peg.3961 or g.1267.peg.4285 or g.1267.peg.4172 or g.1267.peg.2246 or g.1267.peg.3049 or g.1267.peg.5703 or g.1267.peg.4939 or g.1267.peg.1009 or g.1267.peg.1735 or g.1267.peg.1872 or g.1267.peg.2619 or g.1267.peg.2650 or g.1267.peg.2991 or g.1267.peg.6554 or g.1267.peg.3388 or g.1267.peg.599 or g.1267.peg.6221 or g.1267.peg.4730 or g.1267.peg.1743.
- (R)-3-Hydroxydodecanoyl-[acyl-carrier protein] → H2O + trans-Dodec-2-enoyl-[acyl-carrier protein] in the cytosol. 3-hydroxyacyl-[acyl-carrier-protein] dehydratase (n-C12:0) (EC 2.3.1.-, 2.3.1.85, 2.3.1.86), no gene assigned.
- H+ + NADH + trans-Dodec-2-enoyl-[acyl-carrier protein] → Dodecanoyl-ACP (n-C12:0ACP) + NAD+ in the cytosol. enoyl-[acyl-carrier-protein] reductase (NADH) (n-C12:0) (EC 2.3.1.-), encoded by g.1267.peg.4079.
- H+ + NADPH + trans-Dodec-2-enoyl-[acyl-carrier protein] → Dodecanoyl-ACP (n-C12:0ACP) + NADP+ in the cytosol. enoyl-[acyl-carrier-protein] reductase (NADPH) (n-C12:0) (EC 2.3.1.86), encoded by g.1267.peg.6780 or g.1267.peg.1314 or g.1267.peg.5213 or g.1267.peg.2676.
- H+ + NADPH + trans-Dec-2-enoyl-[acyl-carrier protein] → Decanoyl-ACP (n-C10:0ACP) + NADP+ in the cytosol. enoyl-[acyl-carrier-protein] reductase (NADPH) (n-C10:0) (EC 2.3.1.86), encoded by g.1267.peg.5213 or g.1267.peg.2676 or g.1267.peg.1314 or g.1267.peg.6780.
- H+ + NADPH + trans-Oct-2-enoyl-[acyl-carrier protein] → NADP+ + Octanoyl-ACP (n-C8:0ACP) in the cytosol. enoyl-[acyl-carrier-protein] reductase (NADPH) (n-C8:0) (EC 2.3.1.86), encoded by g.1267.peg.5213 or g.1267.peg.2676 or g.1267.peg.6780 or g.1267.peg.1314.
- H+ + NADPH + trans-Hex-2-enoyl-[acyl-carrier protein] → Hexanoyl-ACP (n-C6:0ACP) + NADP+ in the cytosol. enoyl-[acyl-carrier-protein] reductase (NADPH) (n-C6:0) (EC 2.3.1.86), encoded by g.1267.peg.6780 or g.1267.peg.1314 or g.1267.peg.2676 or g.1267.peg.5213.
- But-2-enoyl-[acyl-carrier protein] + H+ + NADPH → Butyryl-ACP (n-C4:0ACP) + NADP+ in the cytosol. enoyl-[acyl-carrier-protein] reductase (NADPH) (n-C4:0) (EC 2.3.1.86), encoded by g.1267.peg.1314 or g.1267.peg.6780 or g.1267.peg.5213 or g.1267.peg.2676.
- arachidyl coenzyme A + H2O ⇌ arachidate + CoA + H+ in the cytosol. Palmitoyl Coenzyme A Hydrolase, encoded by g.1267.peg.5321.